One subsystem of GintestinalisAssemblageAWB (maureencarey/paradigm), a genome-scale metabolic model of an organism or community that the file does not name: 35 reactions and 33 genes.
The model file names no subsystems; reactions are grouped by the subsystem or pathway that their identifiers have in BiGG, VMH, KEGG or MetaCyc, so a group may be only a fragment of its pathway.

1. Ribokinase, EC 2.7.1.15
   ATP + D-Ribose → ADP + H+ + Alpha-D-Ribose 5-phosphate  (cytoplasm)
   Genes: GL50803_15297-t26_1-p1

2. Deoxyribokinase, EC 2.7.1.15
   ATP + Deoxyribose → 2-Deoxy-D-ribose 5-phosphate + ADP + H+  (cytoplasm)
   Genes: GL50803_15297-t26_1-p1

3. Deoxyribose-phosphate aldolase, EC 4.1.2.4
   2-Deoxy-D-ribose 5-phosphate → Acetaldehyde + Glyceraldehyde 3-phosphate  (cytoplasm)
   Genes: GL50803_15127-t26_1-p1

4. Acetaldehyde condensation
   2 Acetaldehyde → R Acetoin  (cytoplasm)

5. Alcohol dehydrogenase (methanol), EC 1.1.1.244
   Methanol + NAD+ → Formaldehyde + H+ + NADH  (cytoplasm)
   Genes: GL50803_13350-t26_1-p1

6. L-fucose isomerase, EC 5.3.1.3
   D Arabinose → D-Ribulose  (cytoplasm)
   Genes: GL50803_113252-t26_1-p1

7. Dihydroxyacetone phosphotransferase, EC 2.7.1.121
   Dihydroxyacetone + Phosphoenolpyruvate → Dihydroxyacetone phosphate + Pyruvate  (cytoplasm)
   Genes: GL50803_9909-t26_1-p1

8. Tagatose-bisphosphate aldolase, EC 4.1.2.40
   D-Tagatose 1,6-biphosphate → Dihydroxyacetone phosphate + Glyceraldehyde 3-phosphate  (cytoplasm)
   Genes: GL50803_11043-t26_1-p1

9. Alcohol dehydrogenase (butanol), EC 1.1.1.-
   Butanol + NAD+ → Butanal + H+ + NADH  (cytoplasm)
   Genes: GL50803_13350-t26_1-p1 or GL50803_93358-t26_1-p1

10. 2,5-diketo-D-gluconate reductase
   2,5-diketo-D-gluconate + H+ + NADPH → 2-Dehydro-L-gulonate + NADP+  (cytoplasm)
   Genes: GL50803_7260-t26_1-p1

11. Glucosamine-6-phosphate deaminase, EC 3.5.99.6
   D-Glucosamine 6-phosphate + H2O → D-Fructose 6-phosphate + Ammonium  (cytoplasm)
   Genes: GL50803_10829-t26_1-p1 or GL50803_8245-t26_1-p1

12. Phosphoglycolate phosphatase, EC 3.1.3.18
   2-Phosphoglycolate + H2O → Glycolate + Phosphate  (cytoplasm)
   Genes: GL50803_14546-t26_1-p1 or GL50803_14038-t26_1-p1 or GL50803_14841-t26_1-p1

13. UDPglucose 4-epimerase, EC 5.1.3.2
   UDPglucose → UDPgalactose  (cytoplasm)
   Genes: GL50803_7982-t26_1-p1

14. Alcohol dehydrogenase (glycerol), EC 1.1.1.21, 1.1.1.72
   D-Glyceraldehyde + H+ + NADH → Glycerol + NAD+  (cytoplasm)
   Genes: (GL50803_13350-t26_1-p1 and GL50803_3593-t26_1-p1) or GL50803_13350-t26_1-p1 or GL50803_7260-t26_1-p1

15. Glycerol kinase, EC 2.7.1.30
   ATP + Glycerol → ADP + Glycerol 3-phosphate + H+  (cytoplasm)
   Genes: GL50803_8173-t26_1-p1

16. Allose 6-phosphate isomerase, EC 5.3.1.6
   D-Allose 6-phosphate → Allulose 6-phosphate  (cytoplasm)
   Genes: GL50803_27614-t26_1-p1

17. Amylomaltase (maltotriose), EC 2.4.1.25
   Maltose + Maltotriose → D-Glucose + Maltotetraose  (cytoplasm)
   Genes: GL50803_8978-t26_1-p1

18. Amylomaltase (maltotetraose), EC 2.4.1.25
   Maltose + Maltotetraose → D-Glucose + Maltopentaose  (cytoplasm)
   Genes: GL50803_8978-t26_1-p1

19. Maltodextrin phosphorylase (maltopentaose), EC 2.4.1.1
   Maltopentaose + Phosphate → D-Glucose 1-phosphate + Maltotetraose  (cytoplasm)
   Genes: GL50803_6226-t26_1-p1

20. Phosphoglucomutase, EC 5.4.2.5, 5.4.2.8, 5.4.2.2
   D-Glucose 1-phosphate → D-Glucose 6-phosphate  (cytoplasm)
   Genes: GL50803_12220-t26_1-p1 or GL50803_16069-t26_1-p1 or GL50803_17254-t26_1-p1 or GL50803_8822-t26_1-p1

21. Amylomaltase (maltopentaose), EC 2.4.1.25
   Maltose + Maltopentaose → D-Glucose + Maltohexaose  (cytoplasm)
   Genes: GL50803_8978-t26_1-p1

22. Maltodextrin phosphorylase (maltohexaose), EC 2.4.1.1
   Maltohexaose + Phosphate → D-Glucose 1-phosphate + Maltopentaose  (cytoplasm)
   Genes: GL50803_6226-t26_1-p1

23. Amylomaltase (maltohexaose), EC 2.4.1.25
   Maltose + Maltohexaose → D-Glucose + Maltoheptaose  (cytoplasm)
   Genes: GL50803_8978-t26_1-p1

24. Maltodextrin phosphorylase (maltoheptaose), EC 2.4.1.1
   Maltoheptaose + Phosphate → D-Glucose 1-phosphate + Maltohexaose  (cytoplasm)
   Genes: GL50803_6226-t26_1-p1

25. Lacaldehyde reductase (S-propane-1,2-diol forming), EC 1.1.1.77
   H+ + L-Lactaldehyde + NADH → (S)-Propane-1,2-diol + NAD+  (cytoplasm)
   Genes: GL50803_13350-t26_1-p1 or GL50803_2860-t26_1-p1 or GL50803_3593-t26_1-p1 or GL50803_3861-t26_1-p1

26. Phosphomannomutase, EC 5.4.2.8
   D-Mannose 1-phosphate → D-Mannose 6-phosphate  (cytoplasm)
   Genes: GL50803_17254-t26_1-p1 or GL50803_16598-t26_1-p1 or GL50803_16069-t26_1-p1 or GL50803_11448

27. Phosphopentomutase, EC 5.4.2.7, 5.4.2.2
   Alpha-D-Ribose 1-phosphate → Alpha-D-Ribose 5-phosphate  (cytoplasm)
   Genes: GL50803_16069-t26_1-p1 or GL50803_17254-t26_1-p1

28. Glycogen synthase  UDPGlc
   UDPglucose → Glycogen + H+ + UDP  (cytoplasm)
   Genes: GL50803_104031-t26_1-p1

29. Glucan 1 4 alpha glucosidase
   Glycogen + H2O → D-Glucose  (cytoplasm)
   Genes: GL50803_10885-t26_1-p1

30. Glycogen  starch  synthase
   H2O + UDPglucose → 1 4 alpha D Glucosyl n C6H12O6 + H+ + UDP  (cytoplasm)
   Genes: GL50803_104031-t26_1-p1

31. 1 4 alpha glucan branching enzyme
   1 4 alpha D Glucosyl n C6H12O6 → Glycogen + H2O  (cytoplasm)
   Genes: GL50803_15823-t26_1-p1

32. Galactokinase, EC 2.7.1.6
   ATP + D-Galactose → ADP + Alpha-D-Galactose 1-phosphate + H+  (cytoplasm)
   Genes: GL50803_16516

33. 2-methylcitrate synthase, EC 2.3.3.5
   H2O + Oxaloacetate + Propanoyl-CoA → 2-Methylcitrate + CoA + H+  (cytoplasm)
   Genes: GL50803_5347

34. Trehalose-phosphatase, EC 3.1.3.12
   H2O + Alpha,alpha'-Trehalose 6-phosphate → Phosphate + Trehalose  (cytoplasm)
   Genes: GL50803_8781

35. Glycine transaminase, EC 2.6.1.44, 2.6.1.4
   L-Glutamate + Glyoxylate → 2-Oxoglutarate + Glycine  (cytoplasm)

Subsystem: Alternate Carbon Metabolism